gapfilled (petemeng/metagenomics-best-practices): genome-scale metabolic model of an organism or community that the file does not name
File gapfilled.xml.gz in the GitHub repository petemeng/metagenomics-best-practices.

The model has 1883 reactions, 1219 metabolites and 817 genes. Metabolites by compartment: cytosol 840, extracellular space 212, periplasm 167.
The model file names no subsystems; reactions are grouped by the subsystem or pathway that their identifiers have in BiGG, VMH, KEGG or MetaCyc, so a group may be only a fragment of its pathway.

Subsystems (reactions, genes):
- Reactions with no subsystem: 227, 16
- Transport, Inner Membrane: 128, 45
- Transport: 109, 76
- Glycerophospholipid metabolism: 108, 21
- Alternate Carbon Metabolism: 102, 90
- Cofactor and Prosthetic Group Biosynthesis: 100, 103
- Nucleotide Salvage Pathway: 96, 73
- Transport, Outer Membrane Porin: 63, 4
- Inorganic Ion Transport and Metabolism: 55, 34
- Arginine and proline metabolism: 40, 32
- Amino Acid Metabolism: 38, 10
- Transport, Outer Membrane: 38, 11
- Cell Envelope Biosynthesis: 38, 26
- Membrane Lipid Metabolism: 38, 9
- Transport, extracellular: 38, 29
- Oxidative Phosphorylation: 33, 45
- Purine and Pyrimidine Biosynthesis: 27, 27
- Glycolysis / Gluconeogenesis: 26, 37
- Tyrosine, Tryptophan, and Phenylalanine Metabolism: 21, 22
- Fatty Acid Metabolism: 19, 3
- Valine, leucine, and isoleucine metabolism: 18, 15
- Methionine Metabolism: 18, 19
- Cysteine Metabolism: 15, 25
- Transport, solvent extrusion: 15, 9
- Threonine and Lysine Metabolism: 15, 19
- Pentose phosphate pathway: 15, 15
- Nitrogen metabolism: 14, 12
- Folate Metabolism: 14, 22
- Citric Acid Cycle: 12, 19
- Glycine and Serine Metabolism: 12, 13
- Exchange and demand reactions: 11, 0
- Butanoate metabolism: 11, 9
- Histidine metabolism: 11, 13
- Lysine metabolism: 10, 7
- Xenobiotic tolerance: 9, 4
- Amino acids and related molecules: 9, 7
- Pyruvate metabolism: 8, 11
- Valine, leucine and isoleucine degradation: 8, 5
- Cofactor and Prosthetic Group Metabolism: 8, 11
- Nucleotide Metabolism: 7, 6
- Alanine and Aspartate Metabolism: 7, 11
- Carbohydrates and related molecules: 7, 6
- Iron uptake and metabolism: 7, 7
- Polyprenyl Metabolism: 7, 3
- Starch and sucrose metabolism: 7, 5
- Murein Recycling: 6, 12
- Selenoamino acid metabolism: 6, 5
- Redox Metabolism: 6, 7
- Phenylalanine, tyrosine and tryptophan biosynthesis: 6, 2
- Heavy Metal Tolerance: 6, 5
- Folate biosynthesis: 6, 5
- NAD Metabolism: 6, 6
- Glutamate metabolism: 6, 7
- Metabolite Repair: 6, 1
- Alternate Carbon and Nitrogen source, D Amino acids Metabolism: 5, 1
- Glyoxylate Metabolism: 5, 6
- Secondary transporters: 5, 4
- Lipids: 5, 6
- Purine metabolism: 5, 5
- Tryptophan metabolism: 5, 4
- Vitamins and Cofactor Biosynthesis: 5, 3
- Central Metabolism: 4, 7
- Fructose and mannose metabolism: 4, 5
- Glycine, serine and threonine metabolism: 4, 5
- Pyrimidine metabolism: 4, 4
- Fatty acid synthesis: 4, 7
- Mannan Metabolism: 4, 1
- Glyoxylate and dicarboxylate metabolism: 4, 6
- Anaplerotic Reactions: 4, 5
- Vitamin B6 metabolism: 4, 1
- Alternate Carbon and Nitrogen source, Hydroxy proline metabolism: 3, 2
- Alternate Carbon and Nitrogen source, Nucleotide Metabolism: 3, 1
- Amino acid metabolism: Valine, Leucine and Isoleucine biosynthesis: 3, 2
- Riboflavin metabolism: 3, 4
- TCA cycle: 3, 4
- Aromatic Compound degradation: 3, 1
- Transport of unknown mechanism: 3, 0
- Nucleotides: 3, 4
- Lysine biosynthesis: 3, 1
- Pyrimidine catabolism: 3, 2
- Fatty Acid Degradation: 3, 2
- Fatty acid activation: 3, 1
- Glutathione metabolism: 3, 4
- Pentose and glucuronate interconversions: 3, 2
- 1 2 Propanediol Catabolism: 2, 1
- Alternate Carbon and Nitrogen source, Dipeptide Metabolism: 2, 1
- PHAs Metabolism: 2, 0
- Nucleotides and nucleic acids: 2, 2
- Other Amino Acid Metabolism: 2, 1
- Propanoate metabolism: 2, 0
- aminophosphonate metabolism: 2, 1
- Coenzymes and prosthetic groups: 2, 4
- Purine metabolism (De novo): 2, 3
- Glycerolipid metabolism: 2, 3
- Methylglyoxal Metabolism: 2, 4
- Sulfur metabolism: 2, 5
- Nicotinate and nicotinamide metabolism: 2, 1
- ROS Detoxification: 2, 4
- Energy Metabolism: 2, 5
- Membrane bioenergetics: 2, 1
- One carbon pool by folate: 2, 4
- Energy Production and Conversion: 2, 4
- Phosphate and sulfur: 2, 2
- Galactose metabolism: 2, 2
- Channel-type facilitator: 2, 5
- ATP-driven transport: 2, 4
- Biomass and maintenance functions: 2, 2
- Gluconeogenesis: 2, 2
- Inorganic polyphosphates metabolism: 2, 1
- Glycogen and sucrose metabolism: 2, 1
- Aminosugar metabolism: 2, 1
- Aromatic Compounds Degradation, B Ketoadipate pathway: 2, 0
- Pantothenate and CoA biosynthesis: 1, 1
- Aromatic Acid Breakdown: 1, 1
- Transport, ABC system: 1, 0
- Alternate Carbon, Butanediol Metabolism: 1, 2
- Pyruvate Met: 1, 1
- Thiamine metabolism: 1, 1
- Ubiquinone Biosynthesis: 1, 1
- arsenate detoxification II: 1, 1
- Alternate Carbon and Nitrogen source, Amines and Polyamines Metabolism: 1, 1
- Aromatic Compounds Degradation, Phenylacetyl CoA Catabolom: 1, 0
- Alternate Carbon and Nitrogen source, Ectoine Metabolism: 1, 1
- Alternate Carbon, Ascorbate and Aldarate Metabolism: 1, 1
- Beta oxidation of unsaturated fatty acids: 1, 0
- Formaldehyde Metabolism: 1, 1
- Methane metabolism: 1, 2
- Cholesterol metabolism: 1, 2
- Glycolysis: 1, 1
- Photorespiration/Glyoxylate Degredation: 1, 1
- Carbohydrate Metabolism: 1, 1
- Sulfite metabolism: 1, 0
- Fatty acid elongation: 1, 6
- Alternate Carbon: 1, 0
- Terpenoid backbone biosynthesis: 1, 1
- Inositol phosphate metabolism: 1, 0
- Lipid Metabolism: 1, 1
- Oxidoreduction of electron transfer metabolites: 1, 1
- Other: 1, 0
- Nitrite metabolism: 1, 1
- Lysine degradation: 1, 1
- D-Arginine and D-ornithine metabolism: 1, 0
- Pyruvate metabolism/TCA Reactions: 1, 1
- Glyoxylate Biosynthesis: 1, 0
- Phenylalanine metabolism: 1, 1
- Calvin cycle/Pentose phosphate pathway: 1, 1
- Amino acid metabolism: Proline and Arginine metabolism: 1, 0
- Translation: 1, 3
- Pyridoxine Metabolism: 1, 1
- PEP-dependent transporter: 1, 3
- Stickland Reaction: 1, 0
- Sulfur Cysteine and methionine metabolism: 1, 1
- Xylan Metabolism: 1, 1

Biomass reaction Biomass reaction: 0.000223 10-Formyltetrahydrofolate + 0.513689 L-Alanine + 0.000223 S-Adenosyl-L-methionine + 0.295792 L-Arginine + 0.241055 L-Asparagine + 0.241055 L-Aspartate + 54.1248 ATP + 0.005205 Calcium + 0.005205 Chloride + 0.000576 Coenzyme A + 0.0001 Co2+ + 0.133508 CTP + 0.000709 Copper + 0.09158 L-Cysteine + 0.026166 DATP + 0.027017 DCTP + 0.027017 DGTP + 0.026166 DTTP + 0.000223 Flavin adenine dinucleotide oxidized + 0.006715 Fe2+ + 0.007808 Iron (Fe3+) + 0.26316 L-Glutamine + 0.26316 L-Glutamate + 0.612638 Glycine + 0.215096 GTP + 48.6015 H2O + 0.094738 L-Histidine + 0.290529 L-Isoleucine + 0.195193 Potassium + 0.450531 L-Leucine + 0.343161 L-Lysine + 0.153686 L-Methionine + 0.008675 Magnesium + 0.000223 5,10-Methylenetetrahydrofolate + 0.000691 Manganese + 0.0001 Menaquinol 8 + 0.001831 Nicotinamide adenine dinucleotide + 0.000447 Nicotinamide adenine dinucleotide phosphate + 0.185265 L-Phenylalanine + 0.221055 L-Proline + 0.000223 Pyridoxal 5'-phosphate + 0.000223 Riboflavin C17H20N4O6 + 0.215792 L-Serine + 0.004338 Sulfate + 0.000223 5,6,7,8-Tetrahydrofolate + 0.000223 Thiamine diphosphate + 0.253687 L-Threonine + 0.056843 L-Tryptophan + 0.137896 L-Tyrosine + 0.1 Undecaprenyl-diphospho-N-acetylmuramoyl-(N-acetylglucosamine)-L-ala-D-glu-meso-2,6-diaminopimeloyl-D-ala-D-ala + 0.144104 UTP + 0.423162 L-Valine + 0.000341 Zinc => 53.95 ADP + 53.95 H+ + 53.9457 Phosphate + 0.773903 Diphosphate